One subsystem of AGORA2 Haemophilus influenzae 86 028NP, a genome-scale metabolic model of Haemophilus influenzae 86 028NP, version 2.01: 109 reactions and 6 genes.
Reactions are grouped by the subsystem they have in other AGORA2 strains.

reaction | equation | compartment | EC | gene rule | PMID
2-methylpropionyl-ACPmalonyl-[acyl-carrier-protein] C-acyltransferase (decarboxylating) | 2-methylpropionyl-ACP,isobutyryl-ACP + H+ + Malonyl-[acyl-carrier protein] -> 4-methyl-3-oxo-pentanoyl-ACP + acyl carrier protein + CO2 | cytoplasm | 2.3.1.41 | unknown gene and NTHI_RS01200 | -
4-methyl-3-oxo-pentanoyl-ACPNADP+ oxidoreductase | 4-methyl-3-oxo-pentanoyl-ACP + H+ + NADPH <-> 4-methyl-3-hydroxy-pentanoyl-ACP + NADP+ | cytoplasm | 1.1.1.100 | NTHI_RS01190 | -
3-methylbutanoyl-ACPmalonyl-[acyl-carrier-protein] C-acyltransferase (decarboxylating) | 3-methylbutanoyl-ACP,isovaleryl-ACP + H+ + Malonyl-[acyl-carrier protein] -> 5-methyl-3-oxo-hexanoyl-ACP + acyl carrier protein + CO2 | cytoplasm | 2.3.1.41 | NTHI_RS01200 and unknown gene | -
5-methyl-3-oxo-hexanoyl-ACPNADP+ oxidoreductase | 5-methyl-3-oxo-hexanoyl-ACP + H+ + NADPH <-> 5-methyl-3-hydroxy-hexanoyl-ACP + NADP+ | cytoplasm | 1.1.1.100 | NTHI_RS01190 | -
5-methyl-3-hydroxy-hexanoyl-ACP hydro-lyase | 5-methyl-3-hydroxy-hexanoyl-ACP -> 5-methyl-trans-hex-2-enoyl-ACP + H2O | cytoplasm | 4.2.1.59 | - | -
5-methyl-trans-hex-2-enoyl-ACPNAD+ oxidoreductase (A-specific) | 5-methyl-trans-hex-2-enoyl-ACP + H+ + NADH -> 5-methyl-hexanoyl-ACP + NAD+ | cytoplasm | 1.3.1.9 | NTHI_RS09415 | -
5-methyl-hexanoyl-ACPmalonyl-[acyl-carrier-protein] C-acyltransferase (decarboxylating) | 5-methyl-hexanoyl-ACP + H+ + Malonyl-[acyl-carrier protein] -> 7-methyl-3-oxo-octanoyl-ACP + acyl carrier protein + CO2 | cytoplasm | 2.3.1.41 | unknown gene and NTHI_RS01200 | -
7-methyl-3-oxo-octanoyl-ACPNADP+ oxidoreductase | 7-methyl-3-oxo-octanoyl-ACP + H+ + NADPH <-> 7-methyl-3-hydroxy-octanoyl-ACP + NADP+ | cytoplasm | 1.1.1.100 | NTHI_RS01190 | -
7-methyl-3-hydroxy-octanoyl-ACP hydro-lyase | 7-methyl-3-hydroxy-octanoyl-ACP -> 7-methyl-trans-oct-2-enoyl-ACP + H2O | cytoplasm | 4.2.1.59 | - | -
7-methyl-trans-oct-2-enoyl-ACPNAD+ oxidoreductase (A-specific) | 7-methyl-trans-oct-2-enoyl-ACP + H+ + NADH -> 7-methyl-octanoyl-ACP + NAD+ | cytoplasm | 1.3.1.9 | NTHI_RS09415 | -
7-methyl-octanoyl-ACPmalonyl-[acyl-carrier-protein] C-acyltransferase (decarboxylating) | 7-methyl-octanoyl-ACP + H+ + Malonyl-[acyl-carrier protein] -> 9-methyl-3-oxo-decanoyl-ACP + acyl carrier protein + CO2 | cytoplasm | 2.3.1.41 | unknown gene and NTHI_RS01200 | -
9-methyl-3-oxo-decanoyl-ACPNADP+ oxidoreductase | 9-methyl-3-oxo-decanoyl-ACP + H+ + NADPH <-> 9-methyl-3-hydroxy-decanoyl-ACP + NADP+ | cytoplasm | 1.1.1.100 | NTHI_RS01190 | -
9-methyl-3-hydroxy-decanoyl-ACP hydro-lyase | 9-methyl-3-hydroxy-decanoyl-ACP -> 9-methyl-trans-dec-2-enoyl-ACP + H2O | cytoplasm | 4.2.1.59 | - | -
9-methyl-trans-dec-2-enoyl-ACPNAD+ oxidoreductase (A-specific) | 9-methyl-trans-dec-2-enoyl-ACP + H+ + NADH -> 9-methyl-decanoyl-ACP + NAD+ | cytoplasm | 1.3.1.9 | NTHI_RS09415 | -
9-methyl-decanoyl-ACPmalonyl-[acyl-carrier-protein] C-acyltransferase (decarboxylating) | 9-methyl-decanoyl-ACP + H+ + Malonyl-[acyl-carrier protein] -> 11-methyl-3-oxo-dodecanoyl-ACP + acyl carrier protein + CO2 | cytoplasm | 2.3.1.41 | unknown gene and NTHI_RS01200 | -
11-methyl-3-oxo-dodecanoyl-ACPNADP+ oxidoreductase | 11-methyl-3-oxo-dodecanoyl-ACP + H+ + NADPH <-> 11-methyl-3-hydroxy-dodecanoyl-ACP + NADP+ | cytoplasm | 1.1.1.100 | NTHI_RS01190 | -
11-methyl-3-hydroxy-dodecanoyl-ACP hydro-lyase | 11-methyl-3-hydroxy-dodecanoyl-ACP -> 11-methyl-trans-dodec-2-enoyl-ACP + H2O | cytoplasm | 4.2.1.59 | - | -
11-methyl-trans-dodec-2-enoyl-ACPNAD+ oxidoreductase (A-specific) | 11-methyl-trans-dodec-2-enoyl-ACP + H+ + NADH -> 11-methyl-dodecanoyl-ACP + NAD+ | cytoplasm | 1.3.1.9 | NTHI_RS09415 | -
11-methyl-dodecanoyl-ACPmalonyl-[acyl-carrier-protein] C-acyltransferase (decarboxylating) | 11-methyl-dodecanoyl-ACP + H+ + Malonyl-[acyl-carrier protein] -> 13-methyl-3-oxo-tetra-decanoyl-ACP + acyl carrier protein + CO2 | cytoplasm | 2.3.1.41 | unknown gene and NTHI_RS01200 | -
13-methyl-3-oxo-tetra-decanoyl-ACPNADP+ oxidoreductase | 13-methyl-3-oxo-tetra-decanoyl-ACP + H+ + NADPH <-> 13-methyl-3-hydroxy-tetra-decanoyl-ACP + NADP+ | cytoplasm | 1.1.1.100 | NTHI_RS01190 | -
13-methyl-3-hydroxy-tetra-decanoyl-ACP hydro-lyase | 13-methyl-3-hydroxy-tetra-decanoyl-ACP -> 13-methyl-trans-tetra-dec-2-enoyl-ACP + H2O | cytoplasm | 4.2.1.59 | - | -
13-methyl-trans-tetra-dec-2-enoyl-ACPNAD+ oxidoreductase (A-specific) | 13-methyl-trans-tetra-dec-2-enoyl-ACP + H+ + NADH -> 13-methyl-tetra-decanoyl-ACP + NAD+ | cytoplasm | 1.3.1.9 | NTHI_RS09415 | -
13-methyl-tetra-decanoyl-ACPmalonyl-[acyl-carrier-protein] C-acyltransferase (decarboxylating) | 13-methyl-tetra-decanoyl-ACP + H+ + Malonyl-[acyl-carrier protein] -> 15-methyl-3-oxo-hexa-decanoyl-ACP + acyl carrier protein + CO2 | cytoplasm | 2.3.1.41 | unknown gene and NTHI_RS01200 | -
15-methyl-3-oxo-hexa-decanoyl-ACPNADP+ oxidoreductase | 15-methyl-3-oxo-hexa-decanoyl-ACP + H+ + NADPH <-> 15-methyl-3-hydroxy-hexa-decanoyl-ACP + NADP+ | cytoplasm | 1.1.1.100 | NTHI_RS01190 | -
15-methyl-3-hydroxy-hexa-decanoyl-ACP hydro-lyase | 15-methyl-3-hydroxy-hexa-decanoyl-ACP -> 15-methyl-trans-hexa-dec-2-enoyl-ACP + H2O | cytoplasm | 4.2.1.59 | - | -
15-methyl-trans-hexa-dec-2-enoyl-ACPNAD+ oxidoreductase (A-specific) | 15-methyl-trans-hexa-dec-2-enoyl-ACP + H+ + NADH -> 15-methyl-hexa-decanoyl-ACP + NAD+ | cytoplasm | 1.3.1.9 | NTHI_RS09415 | -
4-methyl-3-oxo-hexanoyl-ACPmalonyl-[acyl-carrier-protein] C-acyltransferase (decarboxylating) | 2-methylbutanoyl-ACP,2-methylbutyryl-ACP + H+ + Malonyl-[acyl-carrier protein] -> 4-methyl-3-oxo-hexanoyl-ACP + acyl carrier protein + CO2 | cytoplasm | 2.3.1.41 | NTHI_RS01200 and unknown gene | -
4-methyl-3-oxo-hexanoyl-ACPNADP+ oxidoreductase | 4-methyl-3-oxo-hexanoyl-ACP + H+ + NADPH <-> 4-methyl-3-hydroxy-hexanoyl-ACP + NADP+ | cytoplasm | 1.1.1.100 | NTHI_RS01190 | -
4-methyl-3-hydroxy-hexanoyl-ACP hydro-lyase | 4-methyl-3-hydroxy-hexanoyl-ACP -> 4-methyl-trans-hex-2-enoyl-ACP + H2O | cytoplasm | 4.2.1.59 | - | -
4-methyl-trans-hex-2-enoyl-ACPNAD+ oxidoreductase (A-specific) | 4-methyl-trans-hex-2-enoyl-ACP + H+ + NADH -> 4-methyl-hexanoyl-ACP + NAD+ | cytoplasm | 1.3.1.9 | NTHI_RS09415 | -
4-methyl-hexanoyl-ACPmalonyl-[acyl-carrier-protein] C-acyltransferase (decarboxylating) | 4-methyl-hexanoyl-ACP + H+ + Malonyl-[acyl-carrier protein] -> 6-methyl-3-oxo-octanoyl-ACP + acyl carrier protein + CO2 | cytoplasm | 2.3.1.41 | NTHI_RS01200 and unknown gene | -
6-methyl-3-oxo-octanoyl-ACPNADP+ oxidoreductase | 6-methyl-3-oxo-octanoyl-ACP + H+ + NADPH <-> 6-methyl-3-hydroxy-octanoyl-ACP + NADP+ | cytoplasm | 1.1.1.100 | NTHI_RS01190 | -
6-methyl-3-hydroxy-octanoyl-ACP hydro-lyase | 6-methyl-3-hydroxy-octanoyl-ACP -> 6-methyl-trans-oct-2-enoyl-ACP + H2O | cytoplasm | 4.2.1.59 | - | -
6-methyl-trans-oct-2-enoyl-ACPNAD+ oxidoreductase (A-specific) | 6-methyl-trans-oct-2-enoyl-ACP + H+ + NADH -> 6-methyl-octanoyl-ACP + NAD+ | cytoplasm | 1.3.1.9 | NTHI_RS09415 | -
6-methyl-octanoyl-ACPmalonyl-[acyl-carrier-protein] C-acyltransferase (decarboxylating) | 6-methyl-octanoyl-ACP + H+ + Malonyl-[acyl-carrier protein] -> 8-methyl-3-oxo-decanoyl-ACP + acyl carrier protein + CO2 | cytoplasm | 2.3.1.41 | unknown gene and NTHI_RS01200 | -
8-methyl-3-oxo-decanoyl-ACPNADP+ oxidoreductase | 8-methyl-3-oxo-decanoyl-ACP + H+ + NADPH <-> 8-methyl-3-hydroxy-decanoyl-ACP + NADP+ | cytoplasm | 1.1.1.100 | NTHI_RS01190 | -
8-methyl-3-hydroxy-decanoyl-ACP hydro-lyase | 8-methyl-3-hydroxy-decanoyl-ACP -> 8-methyl-trans-dec-2-enoyl-ACP + H2O | cytoplasm | 4.2.1.59 | - | -
8-methyl-trans-dec-2-enoyl-ACPNAD+ oxidoreductase (A-specific) | 8-methyl-trans-dec-2-enoyl-ACP + H+ + NADH -> 8-methyl-decanoyl-ACP + NAD+ | cytoplasm | 1.3.1.9 | NTHI_RS09415 | -
8-methyl-decanoyl-ACPmalonyl-[acyl-carrier-protein] C-acyltransferase (decarboxylating) | 8-methyl-decanoyl-ACP + H+ + Malonyl-[acyl-carrier protein] -> 10-methyl-3-oxo-dodecanoyl-ACP + acyl carrier protein + CO2 | cytoplasm | 2.3.1.41 | NTHI_RS01200 and unknown gene | -
10-methyl-3-oxo-dodecanoyl-ACPNADP+ oxidoreductase | 10-methyl-3-oxo-dodecanoyl-ACP + H+ + NADPH <-> 10-methyl-3-hydroxy-dodecanoyl-ACP + NADP+ | cytoplasm | 1.1.1.100 | NTHI_RS01190 | -
10-methyl-3-hydroxy-dodecanoyl-ACP hydro-lyase | 10-methyl-3-hydroxy-dodecanoyl-ACP -> 10-methyl-trans-dodec-2-enoyl-ACP + H2O | cytoplasm | 4.2.1.59 | - | -
10-methyl-trans-dodec-2-enoyl-ACPNAD+ oxidoreductase (A-specific) | 10-methyl-trans-dodec-2-enoyl-ACP + H+ + NADH -> 10-methyl-dodecanoyl-ACP + NAD+ | cytoplasm | 1.3.1.9 | NTHI_RS09415 | -
10-methyl-dodecanoyl-ACPmalonyl-[acyl-carrier-protein] C-acyltransferase (decarboxylating) | 10-methyl-dodecanoyl-ACP + H+ + Malonyl-[acyl-carrier protein] -> 12-methyl-3-oxo-tetra-decanoyl-ACP + acyl carrier protein + CO2 | cytoplasm | 2.3.1.41 | unknown gene and NTHI_RS01200 | -
12-methyl-3-oxo-tetra-decanoyl-ACPNADP+ oxidoreductase | 12-methyl-3-oxo-tetra-decanoyl-ACP + H+ + NADPH <-> 12-methyl-3-hydroxy-tetra-decanoyl-ACP + NADP+ | cytoplasm | 1.1.1.100 | NTHI_RS01190 | -
12-methyl-3-hydroxy-tetra-decanoyl-ACP hydro-lyase | 12-methyl-3-hydroxy-tetra-decanoyl-ACP -> 12-methyl-trans-tetra-dec-2-enoyl-ACP + H2O | cytoplasm | 4.2.1.59 | - | -
12-methyl-trans-tetra-dec-2-enoyl-ACPNAD+ oxidoreductase (A-specific) | 12-methyl-trans-tetra-dec-2-enoyl-ACP + H+ + NADH -> 12-methyl-tetra-decanoyl-ACP + NAD+ | cytoplasm | 1.3.1.9 | NTHI_RS09415 | -
12-methyl-tetra-decanoyl-ACPmalonyl-[acyl-carrier-protein] C-acyltransferase (decarboxylating) | 12-methyl-tetra-decanoyl-ACP + H+ + Malonyl-[acyl-carrier protein] -> 14-methyl-3-oxo-hexa-decanoyl-ACP + acyl carrier protein + CO2 | cytoplasm | 2.3.1.41 | unknown gene and NTHI_RS01200 | -
14-methyl-3-oxo-hexa-decanoyl-ACPNADP+ oxidoreductase | 14-methyl-3-oxo-hexa-decanoyl-ACP + H+ + NADPH <-> 14-methyl-3-hydroxy-hexa-decanoyl-ACP + NADP+ | cytoplasm | 1.1.1.100 | NTHI_RS01190 | -
14-methyl-3-hydroxy-hexa-decanoyl-ACP hydro-lyase | 14-methyl-3-hydroxy-hexa-decanoyl-ACP -> 14-methyl-trans-hexa-dec-2-enoyl-ACP + H2O | cytoplasm | 4.2.1.59 | - | -
14-methyl-trans-hexa-dec-2-enoyl-ACPNAD+ oxidoreductase (A-specific) | 14-methyl-trans-hexa-dec-2-enoyl-ACP + H+ + NADH -> 14-methyl-hexa-decanoyl-ACP + NAD+ | cytoplasm | 1.3.1.9 | NTHI_RS09415 | -
10-methyl-trans-undec-2-enoyl-ACPNAD+ oxidoreductase (A-specific) | 10-methyl-trans-undec-2-enoyl-ACP + H+ + NADH -> 10-methyl-undecanoyl-ACP + NAD+ | cytoplasm | 1.3.1.9 | NTHI_RS09415 | -
10-methyl-undecanoyl-ACPmalonyl-[acyl-carrier-protein] C-acyltransferase (decarboxylating) | 10-methyl-undecanoyl-ACP + H+ + Malonyl-[acyl-carrier protein] -> 12-methyl-3-oxo-tridecanoyl-ACP + acyl carrier protein + CO2 | cytoplasm | 2.3.1.41 | NTHI_RS01200 and unknown gene | -
12-methyl-3-oxo-tridecanoyl-ACPNADP+ oxidoreductase | 12-methyl-3-oxo-tridecanoyl-ACP + H+ + NADPH <-> 12-methyl-3-hydroxy-tridecanoyl-ACP + NADP+ | cytoplasm | 1.1.1.100 | NTHI_RS01190 | -
12-methyl-trans-tridec-2-enoyl-ACPNAD+ oxidoreductase (A-specific) | 12-methyl-trans-tridec-2-enoyl-ACP + H+ + NADH -> 12-methyl-tridecanoyl-ACP + NAD+ | cytoplasm | 1.3.1.9 | NTHI_RS09415 | -
12-methyl-tridecanoyl-ACPmalonyl-[acyl-carrier-protein] C-acyltransferase (decarboxylating) | 12-methyl-tridecanoyl-ACP + H+ + Malonyl-[acyl-carrier protein] -> 14-methyl-3-oxo-pentadecanoyl-ACP + acyl carrier protein + CO2 | cytoplasm | 2.3.1.41 | unknown gene and NTHI_RS01200 | -
14-methyl-3-oxo-pentadecanoyl-ACPNADP+ oxidoreductase | 14-methyl-3-oxo-pentadecanoyl-ACP + H+ + NADPH <-> 14-methyl-3-hydroxy-pentadecanoyl-ACP + NADP+ | cytoplasm | 1.1.1.100 | NTHI_RS01190 | -
14-methyl-trans-pentadec-2-enoyl-ACPNAD+ oxidoreductase (A-specific) | 14-methyl-trans-pentadec-2-enoyl-ACP + H+ + NADH -> 14-methyl-pentadecanoyl-ACP + NAD+ | cytoplasm | 1.3.1.9 | NTHI_RS09415 | -
4-methyl-trans-pent-2-enoyl-ACPNAD+ oxidoreductase (A-specific) | 4-methyl-trans-pent-2-enoyl-ACP + H+ + NADH -> 4-methyl-pentanoyl-ACP + NAD+ | cytoplasm | 1.3.1.9 | NTHI_RS09415 | -
4-methyl-pentanoyl-ACPmalonyl-[acyl-carrier-protein] C-acyltransferase (decarboxylating) | 4-methyl-pentanoyl-ACP + H+ + Malonyl-[acyl-carrier protein] -> 6-methyl-3-oxo-heptanoyl-ACP + acyl carrier protein + CO2 | cytoplasm | 2.3.1.41 | NTHI_RS01200 and unknown gene | -
6-methyl-3-oxo-heptanoyl-ACPNADP+ oxidoreductase | 6-methyl-3-oxo-heptanoyl-ACP + H+ + NADPH <-> 6-methyl-3-hydroxy-heptanoyl-ACP + NADP+ | cytoplasm | 1.1.1.100 | NTHI_RS01190 | -
6-methyl-trans-hept-2-enoyl-ACPNAD+ oxidoreductase (A-specific) | 6-methyl-trans-hept-2-enoyl-ACP + H+ + NADH -> 6-methyl-heptanoyl-ACP + NAD+ | cytoplasm | 1.3.1.9 | NTHI_RS09415 | -
6-methyl-heptanoyl-ACPmalonyl-[acyl-carrier-protein] C-acyltransferase (decarboxylating) | 6-methyl-heptanoyl-ACP + H+ + Malonyl-[acyl-carrier protein] -> 8-methyl-3-oxo-nonanoyl-ACP + acyl carrier protein + CO2 | cytoplasm | 2.3.1.41 | NTHI_RS01200 and unknown gene | -
8-methyl-3-oxo-nonanoyl-ACPNADP+ oxidoreductase | 8-methyl-3-oxo-nonanoyl-ACP + H+ + NADPH <-> 8-methyl-3-hydroxy-nonanoyl-ACP + NADP+ | cytoplasm | 1.1.1.100 | NTHI_RS01190 | -
8-methyl-trans-non-2-enoyl-ACPNAD+ oxidoreductase (A-specific) | 8-methyl-trans-non-2-enoyl-ACP + H+ + NADH -> 8-methyl-nonanoyl-ACP + NAD+ | cytoplasm | 1.3.1.9 | NTHI_RS09415 | -
8-methyl-nonanoyl-ACPmalonyl-[acyl-carrier-protein] C-acyltransferase (decarboxylating) | 8-methyl-nonanoyl-ACP + H+ + Malonyl-[acyl-carrier protein] -> 10-methyl-3-oxo-undecanoyl-ACP + acyl carrier protein + CO2 | cytoplasm | 2.3.1.41 | unknown gene and NTHI_RS01200 | -
10-methyl-3-oxo-undecanoyl-ACPNADP+ oxidoreductase | 10-methyl-3-oxo-undecanoyl-ACP + H+ + NADPH <-> 10-methyl-3-hydroxy-undecanoyl-ACP + NADP+ | cytoplasm | 1.1.1.100 | NTHI_RS01190 | -
Fatty-Acid- Coenzyme A Ligase (Tetradecanoate) | ATP + CoA + tetradecanoate (n-C14:0) -> AMP + Diphosphate + Tetradecanoyl-CoA (n-C14:0CoA) | cytoplasm | 6.2.1.3 | NTHI_RS02435 or NTHI_RS00010 | -
C160 Fatty Acid Activation | ATP + CoA + Hexadecanoate (n-C16:0) -> AMP + Palmitoyl-CoA (n-C16:0CoA) + Diphosphate | cytoplasm | 6.2.1.3 | NTHI_RS02435 or NTHI_RS00010 | -
Fatty-Acid- Coenzyme A Ligase (Hexadecenoate) | ATP + CoA + Hexadecenoate (n-C16:1) <-> AMP + Hexadecenoyl-CoA (n-C16:1CoA) + Diphosphate | cytoplasm | - | NTHI_RS00010 or NTHI_RS02435 | -
C180 Fatty Acid Activation | ATP + CoA + octadecanoate (n-C18:0) -> AMP + Diphosphate + Stearoyl-CoA (n-C18:0CoA) | cytoplasm | 6.2.1.3 | NTHI_RS00010 or NTHI_RS02435 | -
C181 Fatty Acid Activation | ATP + CoA + octadecenoate (n-C18:1) -> AMP + Octadecenoyl-CoA (n-C18:1CoA) + Diphosphate | cytoplasm | 6.2.1.3 | NTHI_RS00010 or NTHI_RS02435 | -
fatty-acid--CoA ligase (ANTEISO15) | ATP + CoA + Fatty acid (Anteiso-C15:0) <-> fa4coa,Anteiso-C15:0 CoA Anteisopentadecanoyl-CoA + AMP + Diphosphate | cytoplasm | 6.2.1.3 | NTHI_RS00010 or NTHI_RS02435 | -
fatty-acid--CoA ligase (ANTEISO17) | ATP + CoA + Fatty acid (Anteiso-C17:0) <-> fa12coa,Anteiso-C17:0 CoA Anteisoheptadecanoyl-CoA + AMP + Diphosphate | cytoplasm | 6.2.1.3 | NTHI_RS02435 or NTHI_RS00010 | -
fatty-acid--CoA ligase (ISO14) | ATP + CoA + Fatty acid (Iso-C14:0) <-> AMP + fa1coa,Iso-C14:0 CoA Isotetradecanoyl-CoA + Diphosphate | cytoplasm | 6.2.1.3 | NTHI_RS02435 or NTHI_RS00010 | -
fatty-acid--CoA ligase (ISO15) | ATP + CoA + Fatty acid (Iso-C15:0) <-> AMP + fa3coa,Iso-C15:0 CoA Isopentadecanoyl-CoA + Diphosphate | cytoplasm | 6.2.1.3 | NTHI_RS00010 or NTHI_RS02435 | -
fatty-acid--CoA ligase (ISO16) | ATP + CoA + Fatty acid (iso-C16:0) <-> AMP + fa6coa,Iso-C16:0 CoA Isohexadecanoyl-CoA + Diphosphate | cytoplasm | 6.2.1.3 | NTHI_RS02435 or NTHI_RS00010 | -
fatty-acid--CoA ligase (ISO17) | ATP + CoA + Fatty acid (Iso-C17:0) <-> AMP + fa11coa, Iso-C17:0 CoA Isoheptadecanoyl-CoA + Diphosphate | cytoplasm | 6.2.1.3 | NTHI_RS02435 or NTHI_RS00010 | -
beta-ketoacyl-ACP synthase | Acetyl-ACP + H+ + Malonyl-[acyl-carrier protein] -> acyl carrier protein + Acetoacetyl-ACP + CO2 | cytoplasm | 2.3.1.41 | (NTHI_RS01200 and unknown gene) or NTHI_RS07520 | -
3-oxoacyl-[acyl-carrier-protein] reductase (n-C4:0) | Acetoacetyl-ACP + H+ + NADPH <-> (3R)-3-Hydroxyacyl-[acyl-carrier protein] + NADP+ | cytoplasm | 1.1.1.100 | NTHI_RS01190 | -
3-hydroxyacyl-[acyl-carrier-protein] dehydratase (n-C4:0) | (3R)-3-Hydroxyacyl-[acyl-carrier protein] -> But-2-enoyl-[acyl-carrier protein] + H2O | cytoplasm | 4.2.1.59 | - | -
enoyl-[acyl-carrier-protein] reductase (NADH) (n-C4:0) | But-2-enoyl-[acyl-carrier protein] + H+ + NADH -> Butyryl-ACP (n-C4:0ACP) + NAD+ | cytoplasm | 1.3.1.9 | NTHI_RS09415 | -
3-oxoacyl-[acyl-carrier-protein] synthase (n-C6:0) | Butyryl-ACP (n-C4:0ACP) + H+ + Malonyl-[acyl-carrier protein] -> 3-Oxohexanoyl-[acyl-carrier protein] + acyl carrier protein + CO2 | cytoplasm | 2.3.1.41 | (unknown gene and NTHI_RS01200) or NTHI_RS07520 | -
3-oxoacyl-[acyl-carrier-protein] reductase (n-C6:0) | 3-Oxohexanoyl-[acyl-carrier protein] + H+ + NADPH <-> (R)-3-Hydroxyhexanoyl-[acyl-carrier protein] + NADP+ | cytoplasm | 1.1.1.100 | NTHI_RS01190 | -
3-hydroxyacyl-[acyl-carrier-protein] dehydratase (n-C6:0) | (R)-3-Hydroxyhexanoyl-[acyl-carrier protein] -> H2O + trans-Hex-2-enoyl-[acyl-carrier protein] | cytoplasm | 4.2.1.59 | - | -
enoyl-[acyl-carrier-protein] reductase (NADH) (n-C6:0) | H+ + NADH + trans-Hex-2-enoyl-[acyl-carrier protein] -> Hexanoyl-ACP (n-C6:0ACP) + NAD+ | cytoplasm | 1.3.1.9 | NTHI_RS09415 | -
3-oxoacyl-[acyl-carrier-protein] synthase (n-C8:0) | H+ + Hexanoyl-ACP (n-C6:0ACP) + Malonyl-[acyl-carrier protein] -> 3-Oxooctanoyl-[acyl-carrier protein] + acyl carrier protein + CO2 | cytoplasm | 2.3.1.41 | (unknown gene and NTHI_RS01200) or NTHI_RS07520 | -
3-oxoacyl-[acyl-carrier-protein] reductase (n-C8:0) | 3-Oxooctanoyl-[acyl-carrier protein] + H+ + NADPH <-> (R)-3-Hydroxyoctanoyl-[acyl-carrier protein] + NADP+ | cytoplasm | 1.1.1.100 | NTHI_RS01190 | -
3-hydroxyacyl-[acyl-carrier-protein] dehydratase (n-C8:0) | (R)-3-Hydroxyoctanoyl-[acyl-carrier protein] -> H2O + trans-Oct-2-enoyl-[acyl-carrier protein] | cytoplasm | 4.2.1.59 | - | -
enoyl-[acyl-carrier-protein] reductase (NADH) (n-C8:0) | H+ + NADH + trans-Oct-2-enoyl-[acyl-carrier protein] -> NAD+ + Octanoyl-ACP (n-C8:0ACP) | cytoplasm | 1.3.1.9 | NTHI_RS09415 | -
3-oxoacyl-[acyl-carrier-protein] synthase (n-C10:0) | H+ + Malonyl-[acyl-carrier protein] + Octanoyl-ACP (n-C8:0ACP) -> 3-Oxodecanoyl-[acyl-carrier protein] + acyl carrier protein + CO2 | cytoplasm | 2.3.1.41 | (NTHI_RS01200 and unknown gene) or NTHI_RS07520 | -
3-oxoacyl-[acyl-carrier-protein] reductase (n-C10:0) | 3-Oxodecanoyl-[acyl-carrier protein] + H+ + NADPH <-> (R)-3-Hydroxydecanoyl-[acyl-carrier protein] + NADP+ | cytoplasm | 1.1.1.100 | NTHI_RS01190 | -
3-hydroxyacyl-[acyl-carrier-protein] dehydratase (n-C10:0) | (R)-3-Hydroxydecanoyl-[acyl-carrier protein] -> H2O + trans-Dec-2-enoyl-[acyl-carrier protein] | cytoplasm | 4.2.1.59 | - | -
enoyl-[acyl-carrier-protein] reductase (NADH) (n-C10:0) | H+ + NADH + trans-Dec-2-enoyl-[acyl-carrier protein] -> Decanoyl-ACP (n-C10:0ACP) + NAD+ | cytoplasm | 1.3.1.9 | NTHI_RS09415 | -
3-oxoacyl-[acyl-carrier-protein] synthase (n-C12:0) | Decanoyl-ACP (n-C10:0ACP) + H+ + Malonyl-[acyl-carrier protein] -> 3-Oxododecanoyl-[acyl-carrier protein] + acyl carrier protein + CO2 | cytoplasm | 2.3.1.41 | (unknown gene and NTHI_RS01200) or NTHI_RS07520 | -
3-oxoacyl-[acyl-carrier-protein] reductase (n-C12:0) | 3-Oxododecanoyl-[acyl-carrier protein] + H+ + NADPH <-> (R)-3-Hydroxydodecanoyl-[acyl-carrier protein] + NADP+ | cytoplasm | 1.1.1.100 | NTHI_RS01190 | -
3-hydroxyacyl-[acyl-carrier-protein] dehydratase (n-C12:0) | (R)-3-Hydroxydodecanoyl-[acyl-carrier protein] -> H2O + trans-Dodec-2-enoyl-[acyl-carrier protein] | cytoplasm | 4.2.1.59 | - | -
enoyl-[acyl-carrier-protein] reductase (NADH) (n-C12:0) | H+ + NADH + trans-Dodec-2-enoyl-[acyl-carrier protein] -> Dodecanoyl-ACP (n-C12:0ACP) + NAD+ | cytoplasm | 1.3.1.9 | NTHI_RS09415 | -
3-oxoacyl-[acyl-carrier-protein] synthase (n-C14:0) | Dodecanoyl-ACP (n-C12:0ACP) + H+ + Malonyl-[acyl-carrier protein] -> 3-Oxotetradecanoyl-[acyl-carrier protein] + acyl carrier protein + CO2 | cytoplasm | 2.3.1.41 | (unknown gene and NTHI_RS01200) or NTHI_RS07520 | -
3-oxoacyl-[acyl-carrier-protein] reductase (n-C14:0) | 3-Oxotetradecanoyl-[acyl-carrier protein] + H+ + NADPH <-> (R)-3-Hydroxytetradecanoyl-[acyl-carrier protein] + NADP+ | cytoplasm | 1.1.1.100 | NTHI_RS01190 | -
3-hydroxyacyl-[acyl-carrier-protein] dehydratase (n-C14:0) | (R)-3-Hydroxytetradecanoyl-[acyl-carrier protein] -> H2O + trans-Tetradec-2-enoyl-[acyl-carrier protein] | cytoplasm | 4.2.1.59 | - | -
enoyl-[acyl-carrier-protein] reductase (NADH) (n-C14:0) | H+ + NADH + trans-Tetradec-2-enoyl-[acyl-carrier protein] -> Myristoyl-ACP (n-C14:0ACP) + NAD+ | cytoplasm | 1.3.1.9 | NTHI_RS09415 | -
3-oxoacyl-[acyl-carrier-protein] synthase (n-C16:0) | H+ + Malonyl-[acyl-carrier protein] + Myristoyl-ACP (n-C14:0ACP) -> 3-Oxohexadecanoyl-[acyl-carrier protein] + acyl carrier protein + CO2 | cytoplasm | 2.3.1.41 | (NTHI_RS01200 and unknown gene) or NTHI_RS07520 | -
3-oxoacyl-[acyl-carrier-protein] reductase (n-C16:0) | 3-Oxohexadecanoyl-[acyl-carrier protein] + H+ + NADPH <-> R-3-hydroxypalmitoyl-[acyl-carrier protein] + NADP+ | cytoplasm | 1.1.1.100 | NTHI_RS01190 | -
3-hydroxyacyl-[acyl-carrier-protein] dehydratase (n-C16:0) | R-3-hydroxypalmitoyl-[acyl-carrier protein] -> H2O + trans-Hexadec-2-enoyl-[acyl-carrier protein] | cytoplasm | 4.2.1.59 | - | -
enoyl-[acyl-carrier-protein] reductase (NADH) (n-C16:0) | H+ + NADH + trans-Hexadec-2-enoyl-[acyl-carrier protein] -> NAD+ + Palmitoyl-ACP (n-C16:0ACP) | cytoplasm | 1.3.1.9 | NTHI_RS09415 | -
3-oxoacyl-[acyl-carrier-protein] synthase (n-C18:0) | H+ + Malonyl-[acyl-carrier protein] + Palmitoyl-ACP (n-C16:0ACP) -> 3-Oxooctadecanoyl-[acyl-carrier protein] + acyl carrier protein + CO2 | cytoplasm | 2.3.1.41 | NTHI_RS01200 and unknown gene | -
3-oxoacyl-[acyl-carrier-protein] reductase (n-C18:0) | 3-Oxooctadecanoyl-[acyl-carrier protein] + H+ + NADPH <-> (R)-3-Hydroxyoctadecanoyl-[acyl-carrier protein] + NADP+ | cytoplasm | 1.1.1.100 | NTHI_RS01190 | -
3-hydroxyacyl-[acyl-carrier-protein] dehydratase (n-C18:0) | (R)-3-Hydroxyoctadecanoyl-[acyl-carrier protein] -> H2O + trans-octadec-2-enoyl-[acyl-carrier protein] | cytoplasm | 4.2.1.59 | - | -
enoyl-[acyl-carrier-protein] reductase (NADH) (n-C18:0) | H+ + NADH + trans-octadec-2-enoyl-[acyl-carrier protein] -> NAD+ + Octadecanoyl-ACP (n-C18:0ACP) | cytoplasm | 1.3.1.9 | NTHI_RS09415 | -

Subsystem: Fatty acid synthesis